# Metabolic pathways - Cronobacter sakazakii Sp291 (part 3 of 9)
KEGG pathway csz01100
Organism: Cronobacter sakazakii Sp291 (Prokaryotes > Bacteria > Enterobacteria > Cronobacter)
Genes are placed on KEGG's reference pathway by orthology. The organism may not use every step.

Riboflavin biosynthesis, plants and bacteria, GTP => riboflavin/FMN/FAD (module M00125, complete in this genome)
7) 6,7-Dimethyl-8-(D-ribityl)lumazine <=> Riboflavin. 2 6,7-Dimethyl-8-(D-ribityl)lumazine <=> Riboflavin + 5-Amino-6-(1-D-ribitylamino)uracil (R00066, EC 2.5.1.9). Catalysed by riboflavin synthase: CSSP291_09640.
8) Riboflavin <=> FMN. ATP + Riboflavin <=> ADP + FMN (R00549, EC 2.7.1.26). Catalysed by riboflavin kinase / FMN adenylyltransferase: CSSP291_15340.
9) FMN <=> FAD. ATP + FMN <=> Diphosphate + FAD (R00161, EC 2.7.7.2). Catalysed by riboflavin kinase / FMN adenylyltransferase: CSSP291_15340.

Menaquinone biosynthesis, chorismate (+ polyprenyl-PP) => menaquinol (module M00116, complete in this genome)
1) Chorismate <=> Isochorismate (R01717, EC 5.4.4.2). Catalysed by isochorismate synthase: CSSP291_03905; menaquinone-specific isochorismate synthase: CSSP291_04795.
2) Isochorismate <=> 2-Succinyl-5-enolpyruvyl-6-hydroxy-3-cyclohexene-1-carboxylate. Isochorismate + 2-Oxoglutarate <=> 2-Succinyl-5-enolpyruvyl-6-hydroxy-3-cyclohexene-1-carboxylate + CO2 (R08165, EC 2.2.1.9). Catalysed by 2-succinyl-5-enolpyruvyl-6-hydroxy-3-cyclohexene-1-carboxylate synthase: CSSP291_04800.
3) 2-Succinyl-5-enolpyruvyl-6-hydroxy-3-cyclohexene-1-carboxylate <=> (1R,6R)-6-Hydroxy-2-succinylcyclohexa-2,4-diene-1-carboxylate. 2-Succinyl-5-enolpyruvyl-6-hydroxy-3-cyclohexene-1-carboxylate <=> (1R,6R)-6-Hydroxy-2-succinylcyclohexa-2,4-diene-1-carboxylate + Pyruvate (R08166, EC 4.2.99.20). Catalysed by 2-succinyl-6-hydroxy-2,4-cyclohexadiene-1-carboxylate synthase: CSSP291_04805.
4) (1R,6R)-6-Hydroxy-2-succinylcyclohexa-2,4-diene-1-carboxylate <=> 2-Succinylbenzoate. 2-Succinylbenzoate + H2O <=> (1R,6R)-6-Hydroxy-2-succinylcyclohexa-2,4-diene-1-carboxylate (R04031, EC 4.2.1.113). Catalysed by o-succinylbenzoate synthase: CSSP291_04815.
5) 2-Succinylbenzoate <=> 2-Succinylbenzoyl-CoA. ATP + 2-Succinylbenzoate + CoA <=> AMP + Diphosphate + 2-Succinylbenzoyl-CoA (R04030, EC 6.2.1.26). Catalysed by o-succinylbenzoate---CoA ligase: CSSP291_04820.
6) 2-Succinylbenzoyl-CoA <=> 1,4-Dihydroxy-2-naphthoyl-CoA. 2-Succinylbenzoyl-CoA <=> 1,4-Dihydroxy-2-naphthoyl-CoA + H2O (R07263, EC 4.1.3.36). Catalysed by naphthoate synthase: CSSP291_04810.
7) 1,4-Dihydroxy-2-naphthoyl-CoA <=> 1,4-Dihydroxy-2-naphthoate. 1,4-Dihydroxy-2-naphthoyl-CoA + H2O <=> 1,4-Dihydroxy-2-naphthoate + CoA (R07262, EC 3.1.2.28). Catalysed by 1,4-dihydroxy-2-naphthoyl-CoA hydrolase: CSSP291_09970.
8) 1,4-Dihydroxy-2-naphthoate + all-trans-Polyprenyl diphosphate <=> Demethylmenaquinol. all-trans-Polyprenyl diphosphate + 1,4-Dihydroxy-2-naphthoate <=> Demethylmenaquinol + Diphosphate + CO2 (R10757, EC 2.5.1.74). Catalysed by 1,4-dihydroxy-2-naphthoate polyprenyltransferase: CSSP291_17700.
9) Demethylmenaquinol <=> Menaquinol. Demethylmenaquinol + S-Adenosyl-L-methionine <=> Menaquinol + S-Adenosyl-L-homocysteine (R09736, EC 2.1.1.163). Catalysed by demethylmenaquinone methyltransferase / 2-methoxy-6-polyprenyl-1,4-benzoquinol methylase: ubiE (CSSP291_17255).

Ubiquinone biosynthesis, prokaryotes, chorismate (+ polyprenyl-PP) => ubiquinol (module M00117, complete in this genome)
1) Chorismate <=> 4-Hydroxybenzoate. 4-Hydroxybenzoate + Pyruvate <=> Chorismate (R01302, EC 4.1.3.40). Catalysed by chorismate lyase: ubiC (CSSP291_00380).
2) 4-Hydroxybenzoate + all-trans-Polyprenyl diphosphate <=> 4-Hydroxy-3-polyprenylbenzoate. all-trans-Polyprenyl diphosphate + 4-Hydroxybenzoate <=> 4-Hydroxy-3-polyprenylbenzoate + Diphosphate (R05000, EC 2.5.1.39). Catalysed by 4-hydroxybenzoate polyprenyltransferase: ubiA (CSSP291_00385).
3) 4-Hydroxy-3-polyprenylbenzoate <=> 2-Polyprenylphenol. 2-Polyprenylphenol + CO2 <=> 4-Hydroxy-3-polyprenylbenzoate (R04985, EC 4.1.1.98). Catalysed by 4-hydroxy-3-polyprenylbenzoate decarboxylase: CSSP291_17210; flavin prenyltransferase: CSSP291_02805, CSSP291_04590.
4) 2-Polyprenylphenol <=> 2-Polyprenyl-6-hydroxyphenol. 2-Polyprenylphenol + NADPH + H+ + Oxygen <=> 2-Polyprenyl-6-hydroxyphenol + NADP+ + H2O (R08768, EC 1.14.13.240). Catalysed by 2-polyprenylphenol 6-hydroxylase: CSSP291_02165.
5) 2-Polyprenyl-6-hydroxyphenol <=> 2-Polyprenyl-6-methoxyphenol. 2-Polyprenyl-6-hydroxyphenol + S-Adenosyl-L-methionine <=> 2-Polyprenyl-6-methoxyphenol + S-Adenosyl-L-homocysteine (R08769, EC 2.1.1.222). Catalysed by 2-polyprenyl-6-hydroxyphenyl methylase / 3-demethylubiquinone-9 3-methyltransferase: CSSP291_04890.
6) 2-Polyprenyl-6-methoxyphenol <=> 2-Methoxy-6-all-trans-polyprenyl-1,4-benzoquinol. 2-Polyprenyl-6-methoxyphenol + Oxygen <=> 2-Methoxy-6-all-trans-polyprenyl-1,4-benzoquinol + H2O (R12658, EC 1.14.13.-). Catalysed by 2-octaprenyl-6-methoxyphenol hydroxylase: CSSP291_02160.
7) 2-Methoxy-6-all-trans-polyprenyl-1,4-benzoquinol <=> 5-Methoxy-2-methyl-3-(all-trans-polyprenyl)benzene-1,4-diol. S-Adenosyl-L-methionine + 2-Methoxy-6-all-trans-polyprenyl-1,4-benzoquinol <=> S-Adenosyl-L-homocysteine + 5-Methoxy-2-methyl-3-(all-trans-polyprenyl)benzene-1,4-diol (R09737, EC 2.1.1.201). Catalysed by demethylmenaquinone methyltransferase / 2-methoxy-6-polyprenyl-1,4-benzoquinol methylase: ubiE.
8) 5-Methoxy-2-methyl-3-(all-trans-polyprenyl)benzene-1,4-diol <=> 3-Demethylubiquinol. 5-Methoxy-2-methyl-3-(all-trans-polyprenyl)benzene-1,4-diol + Reduced acceptor + Oxygen <=> 3-Demethylubiquinol + Acceptor + H2O (R12067, EC 1.14.99.60). Catalysed by 3-demethoxyubiquinol 3-hydroxylase: ubiF (CSSP291_12610).
9) 3-Demethylubiquinol <=> Ubiquinol. S-Adenosyl-L-methionine + 3-Demethylubiquinol <=> S-Adenosyl-L-homocysteine + Ubiquinol (R12657, EC 2.1.1.64). Catalysed by 2-polyprenyl-6-hydroxyphenyl methylase / 3-demethylubiquinone-9 3-methyltransferase: CSSP291_04890.

C5 isoprenoid biosynthesis, non-mevalonate pathway (module M00096, complete in this genome)
1) D-Glyceraldehyde 3-phosphate + Pyruvate <=> 1-Deoxy-D-xylulose 5-phosphate. Pyruvate + D-Glyceraldehyde 3-phosphate <=> 1-Deoxy-D-xylulose 5-phosphate + CO2 (R05636, EC 2.2.1.7). Catalysed by 1-deoxy-D-xylulose-5-phosphate synthase: CSSP291_13715.
2) 1-Deoxy-D-xylulose 5-phosphate <=> 2-C-Methyl-D-erythritol 4-phosphate. 2-C-Methyl-D-erythritol 4-phosphate + NADP+ <=> 1-Deoxy-D-xylulose 5-phosphate + NADPH + H+ (R05688, EC 1.1.1.267). Catalysed by 1-deoxy-D-xylulose-5-phosphate reductoisomerase: CSSP291_14660.
3) 2-C-Methyl-D-erythritol 4-phosphate <=> 4-(Cytidine 5'-diphospho)-2-C-methyl-D-erythritol. 2-C-Methyl-D-erythritol 4-phosphate + CTP <=> 4-(Cytidine 5'-diphospho)-2-C-methyl-D-erythritol + Diphosphate (R05633, EC 2.7.7.60). Catalysed by 2-C-methyl-D-erythritol 4-phosphate cytidylyltransferase: ispD (CSSP291_02750).
4) 4-(Cytidine 5'-diphospho)-2-C-methyl-D-erythritol <=> 2-Phospho-4-(cytidine 5'-diphospho)-2-C-methyl-D-erythritol. 4-(Cytidine 5'-diphospho)-2-C-methyl-D-erythritol + ATP <=> 2-Phospho-4-(cytidine 5'-diphospho)-2-C-methyl-D-erythritol + ADP (R05634, EC 2.7.1.148). Catalysed by 4-diphosphocytidyl-2-C-methyl-D-erythritol kinase: ipk (CSSP291_07285).
5) 2-Phospho-4-(cytidine 5'-diphospho)-2-C-methyl-D-erythritol <=> 2-C-Methyl-D-erythritol 2,4-cyclodiphosphate. 2-Phospho-4-(cytidine 5'-diphospho)-2-C-methyl-D-erythritol <=> 2-C-Methyl-D-erythritol 2,4-cyclodiphosphate + CMP (R05637, EC 4.6.1.12). Catalysed by 2-C-methyl-D-erythritol 2,4-cyclodiphosphate synthase: ispF (CSSP291_02755).
6) 2-C-Methyl-D-erythritol 2,4-cyclodiphosphate <=> 1-Hydroxy-2-methyl-2-butenyl 4-diphosphate. 2-C-Methyl-D-erythritol 2,4-cyclodiphosphate + 2 Reduced ferredoxin <=> 1-Hydroxy-2-methyl-2-butenyl 4-diphosphate + H2O + 2 Oxidized ferredoxin (R08689, EC 1.17.7.1). Catalysed by (E)-4-hydroxy-3-methylbut-2-enyl-diphosphate synthase: ispG (CSSP291_03655). Alternatively: 1-Hydroxy-2-methyl-2-butenyl 4-diphosphate + H2O + Oxidized flavodoxin <=> 2-C-Methyl-D-erythritol 2,4-cyclodiphosphate + Reduced flavodoxin (R10859, EC 1.17.7.3). Catalysed by (E)-4-hydroxy-3-methylbut-2-enyl-diphosphate synthase: ispG.
7) 1-Hydroxy-2-methyl-2-butenyl 4-diphosphate <=> Isopentenyl diphosphate. 1-Hydroxy-2-methyl-2-butenyl 4-diphosphate + 2 Reduced ferredoxin + 2 H+ <=> Isopentenyl diphosphate + 2 Oxidized ferredoxin + H2O (R05884, EC 1.17.7.4). Catalysed by 4-hydroxy-3-methylbut-2-en-1-yl diphosphate reductase: ispH (CSSP291_15320).
8) Isopentenyl diphosphate <=> Dimethylallyl diphosphate (R01123, EC 5.3.3.2). Catalysed by isopentenyl-diphosphate Delta-isomerase: CSSP291_01560.

Thiamine biosynthesis, prokaryotes, AIR (+ DXP/tyrosine) => TMP/TPP (module M00127, complete in this genome)
1) Sulfur-carrier protein <=> Adenylyl-[sulfur-carrier protein]. Sulfur-carrier protein + ATP <=> Adenylyl-[sulfur-carrier protein] + Diphosphate (R07459, EC 2.7.7.73). Catalysed by sulfur carrier protein ThiS adenylyltransferase: CSSP291_17070.
2) Adenylyl-[sulfur-carrier protein] <=> Thiocarboxy-[sulfur-carrier protein]. [Enzyme]-S-sulfanylcysteine + Adenylyl-[sulfur-carrier protein] + Reduced acceptor <=> AMP + Thiocarboxy-[sulfur-carrier protein] + [Enzyme]-cysteine + Acceptor (R07461, EC 2.8.1.4). Catalysed by tRNA uracil 4-sulfurtransferase: CSSP291_13700.
3) New starting compound: L-Tyrosine <=> Iminoglycine. L-Tyrosine + S-Adenosyl-L-methionine + Reduced acceptor <=> Iminoglycine + 4-Cresol + 5'-Deoxyadenosine + L-Methionine + Acceptor (R10246, EC 4.1.99.19). Catalysed by 2-iminoacetate synthase: thiH (CSSP291_17085).
4) 1-Deoxy-D-xylulose 5-phosphate + Iminoglycine + Thiocarboxy-[sulfur-carrier protein] <=> 2-[(2R,5Z)-2-Carboxy-4-methylthiazol-5(2H)-ylidene]ethyl phosphate. 1-Deoxy-D-xylulose 5-phosphate + Iminoglycine + Thiocarboxy-[sulfur-carrier protein] <=> 2-[(2R,5Z)-2-Carboxy-4-methylthiazol-5(2H)-ylidene]ethyl phosphate + Sulfur-carrier protein + 2 H2O (R10247, EC 2.8.1.10). Catalysed by thiazole synthase: thiG (CSSP291_17080).
5) 2-[(2R,5Z)-2-Carboxy-4-methylthiazol-5(2H)-ylidene]ethyl phosphate <=> 2-(2-Carboxy-4-methylthiazol-5-yl)ethyl phosphate. Reaction R09977. No gene is listed for this step.
6) New starting compound: Aminoimidazole ribotide <=> 4-Amino-2-methyl-5-(phosphooxymethyl)pyrimidine. Aminoimidazole ribotide + S-Adenosyl-L-methionine <=> 4-Amino-2-methyl-5-(phosphooxymethyl)pyrimidine + 5'-Deoxyadenosine + L-Methionine + Formate + CO (R03472, EC 4.1.99.17). Catalysed by phosphomethylpyrimidine synthase: CSSP291_17060.
7) 4-Amino-2-methyl-5-(phosphooxymethyl)pyrimidine <=> 4-Amino-5-hydroxymethyl-2-methylpyrimidine diphosphate. ATP + 4-Amino-2-methyl-5-(phosphooxymethyl)pyrimidine <=> ADP + 4-Amino-5-hydroxymethyl-2-methylpyrimidine diphosphate (R04509, EC 2.7.4.7). Catalysed by hydroxymethylpyrimidine/phosphomethylpyrimidine kinase: CSSP291_05405.
8) 4-Amino-5-hydroxymethyl-2-methylpyrimidine diphosphate + 2-(2-Carboxy-4-methylthiazol-5-yl)ethyl phosphate <=> Thiamin monophosphate. 4-Amino-5-hydroxymethyl-2-methylpyrimidine diphosphate + 2-(2-Carboxy-4-methylthiazol-5-yl)ethyl phosphate <=> Thiamin monophosphate + Diphosphate + CO2 (R10712, EC 2.5.1.3). Catalysed by thiamine-phosphate pyrophosphorylase: CSSP291_17065.
9) Thiamin monophosphate <=> Thiamin diphosphate. ATP + Thiamin monophosphate <=> ADP + Thiamin diphosphate (R00617, EC 2.7.4.16). Catalysed by thiamine-monophosphate kinase: CSSP291_13730.

Deoxyribonucleotide biosynthesis, ADP/GDP/CDP/UDP => dATP/dGTP/dCTP/dUTP (module M00053, complete in this genome)
1) ADP <=> dADP. dADP + Thioredoxin disulfide + H2O <=> Thioredoxin + ADP (R02017, EC 1.17.4.1). Catalysed by ribonucleoside-diphosphate reductase alpha chain: CSSP291_02960, CSSP291_04885; ribonucleoside-diphosphate reductase beta chain: nrdF (CSSP291_02955), nrdB (CSSP291_04880).
2) dADP <=> dATP. ATP + dADP <=> ADP + dATP (R01137, EC 2.7.4.6). Catalysed by nucleoside-diphosphate kinase: ndk (CSSP291_03640).
3) New starting compound: GDP <=> dGDP. dGDP + Thioredoxin disulfide + H2O <=> GDP + Thioredoxin (R02019, EC 1.17.4.1). Catalysed by ribonucleoside-diphosphate reductase alpha chain: CSSP291_02960, CSSP291_04885; ribonucleoside-diphosphate reductase beta chain: nrdF, nrdB.
4) dGDP <=> dGTP. ATP + dGDP <=> ADP + dGTP (R01857, EC 2.7.4.6). Catalysed by nucleoside-diphosphate kinase: ndk.
5) New starting compound: CDP <=> dCDP. dCDP + Thioredoxin disulfide + H2O <=> Thioredoxin + CDP (R02024, EC 1.17.4.1). Catalysed by ribonucleoside-diphosphate reductase alpha chain: CSSP291_02960, CSSP291_04885; ribonucleoside-diphosphate reductase beta chain: nrdF, nrdB.
6) dCDP <=> dCTP. ATP + dCDP <=> ADP + dCTP (R02326, EC 2.7.4.6). Catalysed by nucleoside-diphosphate kinase: ndk.
7) New starting compound: UDP <=> dUDP. dUDP + Thioredoxin disulfide + H2O <=> Thioredoxin + UDP (R02018, EC 1.17.4.1). Catalysed by ribonucleoside-diphosphate reductase alpha chain: CSSP291_02960, CSSP291_04885; ribonucleoside-diphosphate reductase beta chain: nrdF, nrdB.
8) dUDP <=> dUTP. ATP + dUDP <=> ADP + dUTP (R02331, EC 2.7.4.6). Catalysed by nucleoside-diphosphate kinase: ndk.

Gluconeogenesis, oxaloacetate => fructose-6P (module M00003, complete in this genome)
1) Oxaloacetate <=> Phosphoenolpyruvate. ATP + Oxaloacetate <=> ADP + Phosphoenolpyruvate + CO2 (R00341, EC 4.1.1.49). Catalysed by phosphoenolpyruvate carboxykinase (ATP): CSSP291_19975.
2) Phosphoenolpyruvate <=> 2-Phospho-D-glycerate. Reaction R00658 (eno), as in step 9 of module M00001.
3) 2-Phospho-D-glycerate <=> 3-Phospho-D-glycerate. Reaction R01518 (gpmA, CSSP291_19065, CSSP291_15475), as in step 8 of module M00001.
4) 3-Phospho-D-glycerate <=> 3-Phospho-D-glyceroyl phosphate. Reaction R01512 (pgk), as in step 7 of module M00001.
5) 3-Phospho-D-glyceroyl phosphate <=> D-Glyceraldehyde 3-phosphate. Reaction R01061 (CSSP291_10295, CSSP291_14245), as in step 6 of module M00001.
6) D-Glyceraldehyde 3-phosphate <=> Glycerone phosphate. Reaction R01015 (tpiA), as in step 5 of module M00001.
7) Glycerone phosphate + D-Glyceraldehyde 3-phosphate <=> D-Fructose 1,6-bisphosphate. Reaction R01068 (CSSP291_02105, CSSP291_05410), as in step 4 of module M00001.
8) D-Fructose 1,6-bisphosphate <=> D-Fructose 6-phosphate. D-Fructose 1,6-bisphosphate + H2O <=> D-Fructose 6-phosphate + Orthophosphate (R00762, EC 3.1.3.11). Catalysed by fructose-1,6-bisphosphatase II: glpX (CSSP291_17935); fructose-1,6-bisphosphatase I: CSSP291_01110.

Siroheme biosynthesis, glutamyl-tRNA => siroheme (module M00846, complete in this genome)
1) L-Glutamyl-tRNA(Glu) <=> (S)-4-Amino-5-oxopentanoate. Reaction R04109 (hemA), as in step 2 of module M00121.
2) (S)-4-Amino-5-oxopentanoate <=> 5-Aminolevulinate. Reaction R02272 (CSSP291_14740), as in step 3 of module M00121.
3) 5-Aminolevulinate <=> Porphobilinogen. Reaction R00036 (CSSP291_13970), as in step 4 of module M00121.
4) Porphobilinogen <=> Hydroxymethylbilane. Reaction R00084 (hemC), as in step 5 of module M00121.
5) Hydroxymethylbilane <=> Uroporphyrinogen III. Reaction R03165 (hemD), as in step 6 of module M00121.
6) Uroporphyrinogen III <=> Precorrin 2. 2 S-Adenosyl-L-methionine + Uroporphyrinogen III <=> 2 S-Adenosyl-L-homocysteine + Precorrin 2 (R03194, EC 2.1.1.107). Catalysed by uroporphyrin-III C-methyltransferase / precorrin-2 dehydrogenase / sirohydrochlorin ferrochelatase: CSSP291_02720, cysG (CSSP291_20110); uroporphyrin-III C-methyltransferase: CSSP291_17400.
7) Precorrin 2 <=> Sirohydrochlorin. Precorrin 2 + NAD+ <=> Sirohydrochlorin + NADH + H+ (R03947, EC 1.3.1.76). Catalysed by uroporphyrin-III C-methyltransferase / precorrin-2 dehydrogenase / sirohydrochlorin ferrochelatase: CSSP291_02720, cysG.
8) Sirohydrochlorin <=> Siroheme. Siroheme + 2 H+ <=> Fe2+ + Sirohydrochlorin (R02864, EC 4.99.1.4). Catalysed by uroporphyrin-III C-methyltransferase / precorrin-2 dehydrogenase / sirohydrochlorin ferrochelatase: CSSP291_02720, cysG.

Ubiquinone biosynthesis, O2-independent, prokaryotes, chorismate (+ polyprenyl-PP) => ubiquinol (module M00989, complete in this genome)
1) Chorismate <=> 4-Hydroxybenzoate. Reaction R01302 (ubiC), as in step 1 of module M00117.
2) 4-Hydroxybenzoate + all-trans-Polyprenyl diphosphate <=> 4-Hydroxy-3-polyprenylbenzoate. Reaction R05000 (ubiA), as in step 2 of module M00117.
3) 4-Hydroxy-3-polyprenylbenzoate <=> 2-Polyprenylphenol. Reaction R04985 (CSSP291_17210, CSSP291_02805, CSSP291_04590), as in step 3 of module M00117.
4) 2-Polyprenylphenol <=> 2-Polyprenyl-6-hydroxyphenol. 2-Polyprenylphenol + Prephenate + Acceptor <=> 2-Polyprenyl-6-hydroxyphenol + Phenylpyruvate + CO2 + Reduced acceptor (R13439, EC 1.97.1.15). Catalysed by 2-(all-trans-polyprenyl)phenol 6-hydroxylase (prephenate) UbiU: CSSP291_16485; 2-(all-trans-polyprenyl)phenol 6-hydroxylase (prephenate) UbiV: CSSP291_16490.
5) 2-Polyprenyl-6-hydroxyphenol <=> 2-Polyprenyl-6-methoxyphenol. Reaction R08769 (CSSP291_04890), as in step 5 of module M00117.
6) 2-Polyprenyl-6-methoxyphenol <=> 2-Methoxy-6-all-trans-polyprenyl-1,4-benzoquinol. 2-Polyprenyl-6-methoxyphenol + Prephenate + Acceptor <=> 2-Methoxy-6-all-trans-polyprenyl-1,4-benzoquinol + Phenylpyruvate + CO2 + Reduced acceptor (R13440, EC 1.97.1.15). Catalysed by 2-(all-trans-polyprenyl)phenol 6-hydroxylase (prephenate) UbiU: CSSP291_16485; 2-(all-trans-polyprenyl)phenol 6-hydroxylase (prephenate) UbiV: CSSP291_16490.
7) 2-Methoxy-6-all-trans-polyprenyl-1,4-benzoquinol <=> 5-Methoxy-2-methyl-3-(all-trans-polyprenyl)benzene-1,4-diol. Reaction R09737 (ubiE), as in step 7 of module M00117.
8) 5-Methoxy-2-methyl-3-(all-trans-polyprenyl)benzene-1,4-diol <=> 3-Demethylubiquinol. 5-Methoxy-2-methyl-3-(all-trans-polyprenyl)benzene-1,4-diol + Prephenate + Acceptor <=> 3-Demethylubiquinol + Phenylpyruvate + CO2 + Reduced acceptor (R13441, EC 1.97.1.15). Catalysed by 2-(all-trans-polyprenyl)phenol 6-hydroxylase (prephenate) UbiU: CSSP291_16485; 2-(all-trans-polyprenyl)phenol 6-hydroxylase (prephenate) UbiV: CSSP291_16490.
9) 3-Demethylubiquinol <=> Ubiquinol. Reaction R12657 (CSSP291_04890), as in step 9 of module M00117.

PreQ1 biosynthesis, GTP => 7-Aminomethyl-7-deazaguanine (module M00988, complete in this genome)
1) GTP <=> Formamidopyrimidine nucleoside triphosphate. Reaction R00428 (folE), as in step 1 of module M00126.
2) Formamidopyrimidine nucleoside triphosphate <=> 2,5-Diaminopyrimidine nucleoside triphosphate. Reaction R05046 (folE), as in step 2 of module M00126.
3) 2,5-Diaminopyrimidine nucleoside triphosphate <=> 2,5-Diamino-6-(5'-triphosphoryl-3',4'-trihydroxy-2'-oxopentyl)-amino-4-oxopyrimidine. Reaction R05048 (folE), as in step 3 of module M00126.
4) 2,5-Diamino-6-(5'-triphosphoryl-3',4'-trihydroxy-2'-oxopentyl)-amino-4-oxopyrimidine <=> 7,8-Dihydroneopterin 3'-triphosphate. Reaction R04639 (folE), as in step 4 of module M00126.
5) 7,8-Dihydroneopterin 3'-triphosphate <=> 6-Carboxy-5,6,7,8-tetrahydropterin. 7,8-Dihydroneopterin 3'-triphosphate + H2O <=> 6-Carboxy-5,6,7,8-tetrahydropterin + Acetaldehyde + Triphosphate (R09959, EC 4.1.2.50). Catalysed by 6-pyruvoyltetrahydropterin/6-carboxytetrahydropterin synthase: CSSP291_02690.
6) 6-Carboxy-5,6,7,8-tetrahydropterin <=> 7-Carboxy-7-carbaguanine. 6-Carboxy-5,6,7,8-tetrahydropterin <=> 7-Carboxy-7-carbaguanine + Ammonia (R10002, EC 4.3.99.3). Catalysed by 7-carboxy-7-deazaguanine synthase: CSSP291_02685.
7) 7-Carboxy-7-carbaguanine <=> 7-Cyano-7-carbaguanine. 2 ATP + Ammonia + 7-Carboxy-7-carbaguanine <=> 2 AMP + 2 Diphosphate + 7-Cyano-7-carbaguanine (R09978, EC 6.3.4.20). Catalysed by 7-cyano-7-deazaguanine synthase: CSSP291_13570.
8) 7-Cyano-7-carbaguanine <=> 7-Aminomethyl-7-carbaguanine. 7-Aminomethyl-7-carbaguanine + 2 NADP+ <=> 7-Cyano-7-carbaguanine + 2 NADPH + 2 H+ (R07605, EC 1.7.1.13). Catalysed by 7-cyano-7-deazaguanine reductase: queF (CSSP291_02605).

Shikimate pathway, phosphoenolpyruvate + erythrose-4P => chorismate (module M00022, complete in this genome)
1) Phosphoenolpyruvate + D-Erythrose 4-phosphate <=> 2-Dehydro-3-deoxy-D-arabino-heptonate 7-phosphate. Phosphoenolpyruvate + D-Erythrose 4-phosphate + H2O <=> 2-Dehydro-3-deoxy-D-arabino-heptonate 7-phosphate + Orthophosphate (R01826, EC 2.5.1.54). Catalysed by 3-deoxy-7-phosphoheptulonate synthase: CSSP291_03255, CSSP291_10005, CSSP291_12280.
2) 2-Dehydro-3-deoxy-D-arabino-heptonate 7-phosphate <=> 3-Dehydroquinate. 2-Dehydro-3-deoxy-D-arabino-heptonate 7-phosphate <=> 3-Dehydroquinate + Orthophosphate (R03083, EC 4.2.3.4). Catalysed by 3-dehydroquinate synthase: aroB (CSSP291_20050).
3) 3-Dehydroquinate <=> 3-Dehydroshikimate. 3-Dehydroquinate <=> 3-Dehydroshikimate + H2O (R03084, EC 4.2.1.10). Catalysed by 3-dehydroquinate dehydratase II: CSSP291_16925.
4) 3-Dehydroshikimate <=> Shikimate. Shikimate + NADP+ <=> 3-Dehydroshikimate + NADPH + H+ (R02413, EC 1.1.1.25). Catalysed by shikimate dehydrogenase: aroE (CSSP291_00200).
5) Shikimate <=> Shikimate 3-phosphate. ATP + Shikimate <=> ADP + Shikimate 3-phosphate (R02412, EC 2.7.1.71). Catalysed by shikimate kinase: CSSP291_13865, aroK (CSSP291_20045).
6) Shikimate 3-phosphate <=> 5-O-(1-Carboxyvinyl)-3-phosphoshikimate. Phosphoenolpyruvate + Shikimate 3-phosphate <=> Orthophosphate + 5-O-(1-Carboxyvinyl)-3-phosphoshikimate (R03460, EC 2.5.1.19). Catalysed by 3-phosphoshikimate 1-carboxyvinyltransferase: CSSP291_11360.
7) 5-O-(1-Carboxyvinyl)-3-phosphoshikimate <=> Chorismate. 5-O-(1-Carboxyvinyl)-3-phosphoshikimate <=> Chorismate + Orthophosphate (R01714, EC 4.2.3.5). Catalysed by chorismate synthase: CSSP291_04500.

Pyridoxal phosphate biosynthesis, erythrose-4P => pyridoxal-P (module M00124, complete in this genome)
1) D-Erythrose 4-phosphate <=> 4-Phospho-D-erythronate. D-Erythrose 4-phosphate + NAD+ + H2O <=> 4-Phospho-D-erythronate + NADH + H+ (R01825, EC 1.2.1.72). Catalysed by D-erythrose 4-phosphate dehydrogenase: CSSP291_02095.
2) 4-Phospho-D-erythronate <=> 2-Oxo-3-hydroxy-4-phosphobutanoate. 4-Phospho-D-erythronate + NAD+ <=> 2-Oxo-3-hydroxy-4-phosphobutanoate + NADH + H+ (R04210, EC 1.1.1.290). Catalysed by erythronate-4-phosphate dehydrogenase: CSSP291_04545.
3) 2-Oxo-3-hydroxy-4-phosphobutanoate <=> O-Phospho-4-hydroxy-L-threonine. O-Phospho-4-hydroxy-L-threonine + 2-Oxoglutarate <=> 2-Oxo-3-hydroxy-4-phosphobutanoate + L-Glutamate (R05085, EC 2.6.1.52). Catalysed by phosphoserine aminotransferase: CSSP291_11365.
4) O-Phospho-4-hydroxy-L-threonine <=> 2-Amino-3-oxo-4-phosphonooxybutyrate. O-Phospho-4-hydroxy-L-threonine + NAD+ <=> 2-Amino-3-oxo-4-phosphonooxybutyrate + NADH + H+ (R05681, EC 1.1.1.262). Catalysed by 4-hydroxythreonine-4-phosphate dehydrogenase: pdxA (CSSP291_15215).
5) 2-Amino-3-oxo-4-phosphonooxybutyrate <=> 3-Amino-2-oxopropyl phosphate. 2-Amino-3-oxo-4-phosphonooxybutyrate <=> 3-Amino-2-oxopropyl phosphate + CO2 (R07406, EC 1.1.1.262). Catalysed by 4-hydroxythreonine-4-phosphate dehydrogenase: pdxA.
6) 3-Amino-2-oxopropyl phosphate <=> Pyridoxine phosphate. 3-Amino-2-oxopropyl phosphate + 1-Deoxy-D-xylulose 5-phosphate <=> Pyridoxine phosphate + Orthophosphate + 2 H2O (R05838, EC 2.6.99.2). Catalysed by pyridoxine 5-phosphate synthase: CSSP291_03430.
7) Pyridoxine phosphate <=> Pyridoxal phosphate. Pyridoxine phosphate + Oxygen <=> Hydrogen peroxide + Pyridoxal phosphate (R00278, EC 1.4.3.5). Catalysed by pyridoxamine 5'-phosphate oxidase: CSSP291_09500.

UDP-MurNAc biosynthesis, Fru-6P => UDP-MurNAc (module M00995, complete in this genome)
1) D-Fructose 6-phosphate <=> D-Glucosamine 6-phosphate. L-Glutamine + D-Fructose 6-phosphate <=> L-Glutamate + D-Glucosamine 6-phosphate (R00768, EC 2.6.1.16). Catalysed by glutamine---fructose-6-phosphate transaminase (isomerizing): CSSP291_18550.
2) D-Glucosamine 6-phosphate <=> alpha-D-Glucosamine 1-phosphate. alpha-D-Glucosamine 1-phosphate <=> D-Glucosamine 6-phosphate (R02060, EC 5.4.2.10). Catalysed by phosphoglucosamine mutase: glmM (CSSP291_16555).
3) alpha-D-Glucosamine 1-phosphate <=> N-Acetyl-alpha-D-glucosamine 1-phosphate. Acetyl-CoA + alpha-D-Glucosamine 1-phosphate <=> CoA + N-Acetyl-alpha-D-glucosamine 1-phosphate (R05332, EC 2.3.1.157). Catalysed by bifunctional UDP-N-acetylglucosamine pyrophosphorylase / glucosamine-1-phosphate N-acetyltransferase: glmU (CSSP291_18555).
4) N-Acetyl-alpha-D-glucosamine 1-phosphate <=> UDP-N-acetyl-alpha-D-glucosamine. UTP + N-Acetyl-alpha-D-glucosamine 1-phosphate <=> Diphosphate + UDP-N-acetyl-alpha-D-glucosamine (R00416, EC 2.7.7.23). Catalysed by bifunctional UDP-N-acetylglucosamine pyrophosphorylase / glucosamine-1-phosphate N-acetyltransferase: glmU.
5) UDP-N-acetyl-alpha-D-glucosamine <=> UDP-N-acetyl-3-(1-carboxyvinyl)-D-glucosamine. Phosphoenolpyruvate + UDP-N-acetyl-alpha-D-glucosamine <=> UDP-N-acetyl-3-(1-carboxyvinyl)-D-glucosamine + Orthophosphate (R00660, EC 2.5.1.7). Catalysed by UDP-N-acetylglucosamine 1-carboxyvinyltransferase: CSSP291_16630.
6) UDP-N-acetyl-3-(1-carboxyvinyl)-D-glucosamine <=> UDP-N-acetylmuramate. UDP-N-acetylmuramate + NAD+ <=> UDP-N-acetyl-3-(1-carboxyvinyl)-D-glucosamine + NADH + H+ (R03191, EC 1.3.1.98). Catalysed by UDP-N-acetylmuramate dehydrogenase: murB (CSSP291_17165). Alternatively: UDP-N-acetylmuramate + NADP+ <=> UDP-N-acetyl-3-(1-carboxyvinyl)-D-glucosamine + NADPH + H+ (R03192, EC 1.3.1.98). Catalysed by UDP-N-acetylmuramate dehydrogenase: murB.

Tryptophan biosynthesis, chorismate => tryptophan (module M00023, complete in this genome)
1) Chorismate <=> Anthranilate. Chorismate + Ammonia <=> Anthranilate + Pyruvate + H2O (R00985, EC 4.1.3.27). Catalysed by anthranilate synthase component I: CSSP291_07545; anthranilate synthase/phosphoribosyltransferase: CSSP291_07540. Alternatively: Chorismate + L-Glutamine <=> Anthranilate + Pyruvate + L-Glutamate (R00986, EC 4.1.3.27). Catalysed by anthranilate synthase component I: CSSP291_07545; anthranilate synthase/phosphoribosyltransferase: CSSP291_07540.
2) Anthranilate <=> N-(5-Phospho-D-ribosyl)anthranilate. N-(5-Phospho-D-ribosyl)anthranilate + Diphosphate <=> Anthranilate + 5-Phospho-alpha-D-ribose 1-diphosphate (R01073, EC 2.4.2.18). Catalysed by anthranilate synthase/phosphoribosyltransferase: CSSP291_07540.
3) N-(5-Phospho-D-ribosyl)anthranilate <=> 1-(2-Carboxyphenylamino)-1-deoxy-D-ribulose 5-phosphate (R03509, EC 5.3.1.24). Catalysed by indole-3-glycerol phosphate synthase / phosphoribosylanthranilate isomerase: CSSP291_07535.
4) 1-(2-Carboxyphenylamino)-1-deoxy-D-ribulose 5-phosphate <=> Indoleglycerol phosphate. 1-(2-Carboxyphenylamino)-1-deoxy-D-ribulose 5-phosphate <=> Indoleglycerol phosphate + CO2 + H2O (R03508, EC 4.1.1.48). Catalysed by indole-3-glycerol phosphate synthase / phosphoribosylanthranilate isomerase: CSSP291_07535.
5) Indoleglycerol phosphate <=> L-Tryptophan. L-Serine + Indoleglycerol phosphate <=> L-Tryptophan + D-Glyceraldehyde 3-phosphate + H2O (R02722, EC 4.2.1.20). Catalysed by tryptophan synthase alpha chain: CSSP291_07525; tryptophan synthase beta chain: CSSP291_07530.

De novo pyrimidine biosynthesis, glutamine (+ PRPP) => UMP (module M00051, complete in this genome)
1) L-Glutamine <=> Carbamoyl phosphate. 2 ATP + L-Glutamine + HCO3- + H2O <=> 2 ADP + Orthophosphate + L-Glutamate + Carbamoyl phosphate (R00575, EC 6.3.5.5). Catalysed by carbamoyl-phosphate synthase large subunit: carB (CSSP291_15265); carbamoyl-phosphate synthase small subunit: CSSP291_15270.
2) Carbamoyl phosphate <=> N-Carbamoyl-L-aspartate. Carbamoyl phosphate + L-Aspartate <=> Orthophosphate + N-Carbamoyl-L-aspartate (R01397, EC 2.1.3.2). Catalysed by aspartate carbamoyltransferase catalytic subunit: pyrB (CSSP291_16160); aspartate carbamoyltransferase regulatory subunit: CSSP291_16165.
3) N-Carbamoyl-L-aspartate <=> (S)-Dihydroorotate. (S)-Dihydroorotate + H2O <=> N-Carbamoyl-L-aspartate (R01993, EC 3.5.2.3). Catalysed by dihydroorotase: CSSP291_01165, CSSP291_10825.
4) (S)-Dihydroorotate <=> Orotate. (S)-Dihydroorotate + Quinone <=> Orotate + Hydroquinone (R01868, EC 1.3.5.2). Catalysed by dihydroorotate dehydrogenase: CSSP291_11200.
5) Orotate + 5-Phospho-alpha-D-ribose 1-diphosphate <=> Orotidine 5'-phosphate. Orotidine 5'-phosphate + Diphosphate <=> Orotate + 5-Phospho-alpha-D-ribose 1-diphosphate (R01870, EC 2.4.2.10). Catalysed by orotate phosphoribosyltransferase: pyrE (CSSP291_18935).
6) Orotidine 5'-phosphate <=> UMP. Orotidine 5'-phosphate <=> UMP + CO2 (R00965, EC 4.1.1.23). Catalysed by orotidine-5'-phosphate decarboxylase: CSSP291_07625.

Glyoxylate cycle (module M00012, complete in this genome)
1) Acetyl-CoA + Oxaloacetate <=> Citrate. Reaction R00351 (gltA), as in step 1 of module M00009.
2) Citrate <=> cis-Aconitate. Reaction R01325 (CSSP291_07600, CSSP291_14880), as in step 2 of module M00009.
3) cis-Aconitate <=> Isocitrate. Reaction R01900 (CSSP291_07600, CSSP291_14880), as in step 2 of module M00009.
4) Isocitrate <=> Glyoxylate. Isocitrate <=> Succinate + Glyoxylate (R00479, EC 4.1.3.1). Catalysed by isocitrate/methylisocitrate lyase: CSSP291_00230.
5) Acetyl-CoA + Glyoxylate <=> (S)-Malate. (S)-Malate + CoA <=> Acetyl-CoA + H2O + Glyoxylate (R00472, EC 2.3.3.9). Catalysed by malate synthase: CSSP291_00225.
6) (S)-Malate <=> Oxaloacetate. Reaction R00342 (CSSP291_16820), as in step 10 of module M00009.

Lycopene biosynthesis, geranylgeranyl-PP => lycopene (module M00097, complete in this genome)
1) Geranylgeranyl diphosphate <=> Prephytoene diphosphate. 2 Geranylgeranyl diphosphate <=> Diphosphate + Prephytoene diphosphate (R02065, EC 2.5.1.32). Catalysed by 15-cis-phytoene synthase: CSSP291_01540.
2) Prephytoene diphosphate <=> 15-cis-Phytoene. Prephytoene diphosphate <=> Diphosphate + 15-cis-Phytoene (R04218, EC 2.5.1.32). Catalysed by 15-cis-phytoene synthase: CSSP291_01540.
3) 15-cis-Phytoene <=> 15,9'-dicis-Phytofluene. Reaction R09653. No gene is listed for this step.
4) 15,9'-dicis-Phytofluene <=> 9,15,9'-tricis-zeta-Carotene. Reaction R09654. No gene is listed for this step.
5) 9,15,9'-tricis-zeta-Carotene <=> 9,9'-dicis-zeta-Carotene. Reaction R09655. No gene is listed for this step.
6) 9,9'-dicis-zeta-Carotene <=> 7,9,9'-tricis-Neurosporene. Reaction R09656. No gene is listed for this step.
7) 7,9,9'-tricis-Neurosporene <=> 7,9,7',9'-tetracis-Lycopene. Reaction R09658. No gene is listed for this step.
8) 7,9,7',9'-tetracis-Lycopene <=> Lycopene. Reaction R07512. No gene is listed for this step.
